model_Saccha_Acetone_iML1515 (anicetdji/metabolic-modelling): Transport, Outer Membrane
Organism: Escherichia coli str. K-12 substr. MG1655
57 reactions and 27 genes.
The model file names no subsystems; reactions are grouped by the subsystem or pathway that their identifiers have in BiGG, VMH, KEGG or MetaCyc, so a group may be only a fragment of its pathway.

1. 1,4-alpha-D-glucan transport via diffusion (extracellular to periplasm) irreversible (14GLUCANtexi), EC 2.4.1.161
   1,4-alpha-D-glucan [extracellular space] => 1,4-alpha-D-glucan [periplasm]
   Genes: lamB

2. 2-Deoxy-D-glucose transport via diffusion (extracellular) (2DGLCtex)
   2 Deoxy D glucose [extracellular space] <=> 2 Deoxy D glucose [periplasm]
   Genes: ompN or phoE or ompC or ompF

3. P-aminobenzoyl glutamate transport via diffusion (extracellular to periplasm) (4ABZGLUtex)
   4-aminobenzoyl-glutamate [extracellular space] <=> 4-aminobenzoyl-glutamate [periplasm]
   Genes: phoE or ompN or ompC or ompF

4. N-acetylneuraminate transport via diffusion (extracellular to periplasm) (ACNAMtex)
   N-Acetylneuraminate [extracellular space] <=> N-Acetylneuraminate [periplasm]
   Genes: nanC or ompF or ompC

5. Adenosine transport via diffusion (extracellular to periplasm) (ADNtex)
   Adenosine [extracellular space] <=> Adenosine [periplasm]
   Genes: tsx

6. Adenosylcobalimin transport via ton system (extermal) (ADOCBLtonex)
   Adenosylcobalamin [extracellular space] + H+ [periplasm] => Adenosylcobalamin [periplasm] + H+ [cytosol]
   Genes: (tonB and exbD and exbB) and btuB

7. Ai2 transport, outer membrane (AI2tex)
   (2R,4S)-2-methyl-2,3,3,4-tetrahydroxytetrahydrofuran [extracellular space] <=> (2R,4S)-2-methyl-2,3,3,4-tetrahydroxytetrahydrofuran [periplasm]
   Genes: ompC or ompF or phoE or ompN

8. Aerobactin secretion (to extracellular) (ARBTNtex)
   Aerobactin minus Fe3 [periplasm] + H+ [periplasm] => Aerobactin minus Fe3 [extracellular space] + H+ [cytosol]

9. Aerobactin transport via ton system (extracellular) (ARBTNtonex)
   Aerobactin [extracellular space] + H+ [periplasm] => Aerobactin [periplasm] + H+ [cytosol]

10. Cobinamide transport via ton system (extermal) (CBItonex)
   Cobinamide [extracellular space] + H+ [periplasm] => Cobinamide [periplasm] + H+ [cytosol]
   Genes: (tonB and exbD and exbB) and btuB

11. Cob(1)alamin transport via ton system (extermal) (CBL1tonex)
   Cob(I)alamin [extracellular space] + H+ [periplasm] => Cob(I)alamin [periplasm] + H+ [cytosol]
   Genes: (tonB and exbD and exbB) and btuB

12. Methane Transport(extracellular via diffusion) (CH4tex)
   Methane [extracellular space] <=> Methane [periplasm]

13. Chloramphenicol transport via TolC system (CMtpp)
   Chloramphenicol [periplasm] + H+ [periplasm] => Chloramphenicol [extracellular space] + H+ [cytosol]
   Genes: (acrA and tolC and acrD) or (acrA and tolC and acrB)

14. Coprogen transport via ton system (extracellular) (CPGNtonex)
   Coprogen [extracellular space] + H+ [periplasm] => Coprogen [periplasm] + H+ [cytosol]
   Genes: fhuE and (tonB and exbD and exbB)

15. Cesium transport via diffusion (CS1tex)
   Cesium ion [extracellular space] <=> Cesium ion [periplasm]
   Genes: ompF or ompC or phoE or ompN

16. Copper transport out via proton antiport (CUt3)
   Cu+ [cytosol] + H+ [extracellular space] => Cu+ [extracellular space] + H+ [cytosol]
   Genes: cusC and cusB and cusF and cusA

17. Deoxyadenosine transport via diffusion (extracellular to periplasm) (DADNtex)
   Deoxyadenosine [extracellular space] <=> Deoxyadenosine [periplasm]
   Genes: tsx

18. Deoxycytidine transport via diffusion (extracellular to periplasm) (DCYTtex)
   Deoxycytidine [extracellular space] <=> Deoxycytidine [periplasm]
   Genes: tsx

19. Fatty acid (dodecanoate) transport via facilitated irreversible diffusion (extracellular to periplasm) (DDCAtexi)
   Dodecanoate (n-C12:0) [extracellular space] => Dodecanoate (n-C12:0) [periplasm]
   Genes: fadL

20. 2,3-dihydroxypropane 1-sulfonate transport via diffusion (DHPStex)
   2,3-Dihydroxypropane-1-sulfonate [extracellular space] <=> 2,3-Dihydroxypropane-1-sulfonate [periplasm]
   Genes: ompL

21. Doxorubicin transport via TolC system (DOXRBCNtpp)
   Doxorubicin [periplasm] + H+ [periplasm] => Doxorubicin [extracellular space] + H+ [cytosol]
   Genes: (acrA and tolC and acrB) or (acrA and tolC and acrD)

22. Deoxyuridine transport via diffusion (extracellular to periplasm) (DURItex)
   Deoxyuridine [extracellular space] <=> Deoxyuridine [periplasm]
   Genes: tsx

23. FAD transport, outer membrane (FADtex)
   FAD [periplasm] <=> FAD [extracellular space]
   Genes: phoE or ompC or ompN or ompF

24. Ferric-dicitrate transport via ton system (extracellular) (FE3DCITtonex)
   Fe(III)dicitrate [extracellular space] + H+ [periplasm] => Fe(III)dicitrate [periplasm] + H+ [cytosol]
   Genes: (tonB and exbD and exbB) and fecA

25. Ferric 2,3-dihydroxybenzoylserine transport via ton system (extracellular) (FE3DHBZStonex)
   Ferric 2,3-dihydroxybenzoylserine [extracellular space] + H+ [periplasm] => Ferric 2,3-dihydroxybenzoylserine [periplasm] + H+ [cytosol]
   Genes: ((tonB and exbD and exbB) and fiu) or ((tonB and exbD and exbB) and cirA)

26. Fe(III)hydroxamine transport via ton system (extracellular) (FE3HOXtonex)
   Fe(III)hydroxamate [extracellular space] + H+ [periplasm] => Fe(III)hydroxamate [periplasm] + H+ [cytosol]
   Genes: (tonB and exbD and exbB) and fhuA

27. Ferrichrome transport via ton system (extracellular) (FECRMtonex)
   Ferrichrome [extracellular space] + H+ [periplasm] => Ferrichrome [periplasm] + H+ [cytosol]
   Genes: (tonB and exbD and exbB) and fhuA

28. Fe-enterobactin transport via ton system (extracellular) (FEENTERtonex)
   Fe-enterobactin [extracellular space] + H+ [periplasm] => Fe-enterobactin [periplasm] + H+ [cytosol]
   Genes: fepA and (tonB and exbD and exbB)

29. Ferroxamine transport via ton system (extracellular) (FEOXAMtonex)
   Generic ferrioxamine-Fe-III [extracellular space] + H+ [periplasm] => Generic ferrioxamine-Fe-III [periplasm] + H+ [cytosol]
   Genes: fhuA and (tonB and exbD and exbB)

30. FMN transport, outer membrane (FMNtex)
   FMN [periplasm] <=> FMN [extracellular space]
   Genes: ompF or phoE or ompC or ompN

31. Fusidic acid transport via TolC system (FUSAtpp)
   Fusidic acid [periplasm] + H+ [periplasm] => Fusidic acid [extracellular space] + H+ [cytosol]
   Genes: (acrA and tolC and acrB) or (acrA and tolC and acrD)

32. Glucose transport via diffusion (extracellular to periplasm) (GLCtex_copy2)
   D-Glucose [extracellular space] <=> D-Glucose [periplasm]
   Genes: phoE or ompF or ompN or ompC

33. Guanine transport via diffusion (extracellular to periplasm) (GUAtex)
   Guanine [extracellular space] <=> Guanine [periplasm]
   Genes: tsx

34. Hexadecanoate transport via facilitated irreversible diffusion (extracellular to periplasm) (HDCAtexi)
   Hexadecanoate (n-C16:0) [extracellular space] => Hexadecanoate (n-C16:0) [periplasm]
   Genes: fadL

35. Hexadecenoate transport via facilitated irreversible diffusion (extracellular to periplasm) (HDCEAtexi)
   Hexadecenoate (n-C16:1) [extracellular space] => Hexadecenoate (n-C16:1) [periplasm]
   Genes: fadL

36. Inosine transport via diffusion (extracellular to periplasm) (INStex)
   Inosine [extracellular space] <=> Inosine [periplasm]
   Genes: tsx

37. Maltohexaose transport via diffusion (extracellular to periplasm) irreversible (MALTHXtexi)
   Maltohexaose [extracellular space] => Maltohexaose [periplasm]
   Genes: lamB

38. MaltopentaoseMaltotriose transport via diffusion (extracellular to periplasm) irreversible (MALTPTtexi)
   Maltopentaose [extracellular space] => Maltopentaose [periplasm]
   Genes: lamB

39. Maltotriose transport via diffusion (extracellular to periplasm) irreversible (MALTTRtexi)
   Maltotriose [extracellular space] => Maltotriose [periplasm]
   Genes: lamB

40. MaltotetraoseMaltotriose transport via diffusion (extracellular to periplasm) irreversible (MALTTTRtexi)
   Maltotetraose [extracellular space] => Maltotetraose [periplasm]
   Genes: lamB

41. MaltoseMaltotriose transport via diffusion (extracellular to periplasm) irreversible (MALTtexi)
   Maltose [extracellular space] => Maltose [periplasm]
   Genes: lamB

42. Methylphosphonic acid transport via diffusion (extracellular to periplasm) (MEPNtex)
   Methylphosphonic acid [extracellular space] <=> Methylphosphonic acid [periplasm]
   Genes: ompF or phoE or ompC or ompN

43. 1-O-methyl-Beta-D-glucuronate via diffusion (extracellular) (METGLCURtex)
   1-O-methyl-Beta-D-glucuronate [extracellular space] <=> 1-O-methyl-Beta-D-glucuronate [periplasm]
   Genes: ompN or phoE or ompC or ompF

44. Minocycline transport via TolC system (MINCYCtpp)
   H+ [periplasm] + Minocycline [periplasm] => H+ [cytosol] + Minocycline [extracellular space]
   Genes: (acrA and tolC and acrD) or (acrA and tolC and acrB)

45. Myo-inositol phosphate transport via diffusion (extracellular to periplasm) (MINOHPtexi)
   Myo-Inositol hexakisphosphate [extracellular space] => Myo-Inositol hexakisphosphate [periplasm]

46. Octadecanoate transport via facilitated irreversible diffusion (extracellular to periplasm) (OCDCAtexi)
   Octadecanoate (n-C18:0) [extracellular space] => Octadecanoate (n-C18:0) [periplasm]
   Genes: fadL

47. Octadecenoate (n-C18:1) transport via facilitated irreversible diffusion (extracellular to periplasm) (OCDCEAtexi)
   Octadecenoate (n-C18:1) [extracellular space] => Octadecenoate (n-C18:1) [periplasm]
   Genes: fadL

48. Protoheme transport irreversible out via diffusion (periplasm to extracellular) (PHEMEtiex)
   Protoheme [periplasm] => Protoheme [extracellular space]

49. Sulphoquinovose transport via diffusion (SQtex)
   Sulphoquinovose [extracellular space] <=> Sulphoquinovose [periplasm]
   Genes: ompL

50. Tetradecanoate transport via facilitated irreversible diffusion (extracellular to periplasm) (TTDCAtexi)
   Tetradecanoate (n-C14:0) [extracellular space] => Tetradecanoate (n-C14:0) [periplasm]
   Genes: fadL

51. Tetradecenoate transport via facilitated irreversible diffusion (extracellular to periplasm) (TTDCEAtexi)
   Tetradecenoate (n-C14:1) [extracellular space] => Tetradecenoate (n-C14:1) [periplasm]
   Genes: fadL

52. Tetracycline transport via TolC system (TTRCYCtpp)
   H+ [periplasm] + Tetracycline [periplasm] => H+ [cytosol] + Tetracycline [extracellular space]
   Genes: (acrA and tolC and acrD) or (acrA and tolC and acrB)

53. Uridine transport via diffusion (extracellular to periplasm) (URItex)
   Uridine [extracellular space] <=> Uridine [periplasm]
   Genes: tsx

54. Novobiocin transport via diffusion (extracellular to periplasm) (NOVBCNtex)
   Novobiocin [extracellular space] <=> Novobiocin [periplasm]
   Genes: none (spontaneous)

55. Novobiocin transport via TolC system (NOVBCNtpp)
   H+ [periplasm] + Novobiocin [periplasm] => H+ [cytosol] + Novobiocin [extracellular space]
   Genes: (acrA and tolC and acrD) or (acrA and tolC and acrB)

56. Rifampin transport via diffusion (extracellular to periplasm) (RFAMPtex)
   Rifampin [extracellular space] <=> Rifampin [periplasm]
   Genes: none (spontaneous)

57. Rifampin transport via TolC system (RFAMPtpp)
   H+ [periplasm] + Rifampin [periplasm] => H+ [cytosol] + Rifampin [extracellular space]
   Genes: (acrA and tolC and acrB) or (acrA and tolC and acrD)